Cardiolipin Biosynthesis CL(10:0/16:1(9Z)/18:1(11Z)/18:1(11Z)) (PW005527)

Organism: Saccharomyces cerevisiae S288C
Source: YMDB

Reactions of these enzymes among the pathway's metabolites
1. PA(10:0/16:1(9Z)) + Hydrogen Ion + Cytidine triphosphate => Pyrophosphate + CDP-DG(10:0/16:1(9Z)); enzyme: Phosphatidate cytidylyltransferase (CDS1), Phosphatidate cytidylyltransferase, mitochondrial (TAM41)
2. CDP-DG(10:0/16:1(9Z)) + Glycerol 3-phosphate => PGP(16:0/16:0) + Hydrogen Ion + Cytidine monophosphate; enzyme: CDP-diacylglycerol--glycerol-3-phosphate 3-phosphatidyltransferase (PGS1)
3. PGP(16:0/16:0) + water => phosphate + PG(16:0/16:0); enzyme: Phosphatidylglycerophosphatase GEP4, mitochondrial (GEP4)
4. PG(16:0/16:0) + CDP-DG(18:1(11Z)/18:1(11Z)) => Cytidine monophosphate + Hydrogen Ion + CL(10:0/16:1(9Z)/18:1(11Z)/18:1(11Z)); enzyme: Cardiolipin synthase (CRD1)
5. CL(10:0/16:1(9Z)/18:1(11Z)/18:1(11Z)) => 1-MLCL(0:0/16:0/16:0/16:0); enzyme: Cld1p (N1P9W4)
6. 2-MLCL(16:0/16:0/16:0/0:0) => CL(10:0/16:1(9Z)/18:1(11Z)/18:1(11Z)); enzyme: Taz1p (N1NWI7)

Proteins
Probable 1-acyl-sn-glycerol-3-phosphate acyltransferase (SLC1, YDL052C, P33333); Glycerol-3-phosphate O-acyltransferase 1 (GPT1, YBL011W, P32784); Glycerol-3-phosphate O-acyltransferase 2 (GPT2, YKR067W, P36148); Lysophospholipid acyltransferase (ALE1, YOR175C, Q08548); CDP-diacylglycerol--glycerol-3-phosphate 3-phosphatidyltransferase (PGS1, YCL004W, P25578); Phosphatidate cytidylyltransferase (CDS1, YBR029C, P38221); Cardiolipin synthase (CRD1, YDL142C, Q07560); Lipase 5 (TGL5, YOR081C, Q12043); Lipase 4 (TGL4, YKR089C, P36165); Phosphatidylglycerophosphatase GEP4, mitochondrial (GEP4, YHR100C, P38812); Taz1p (N1NWI7); Cld1p (N1P9W4); Mitochondrial distribution and morphology protein 35 (MDM35, YKL053C-A, O60200); Mitochondrial distribution and morphology protein 10 (MDM10, YAL010C, P18409); Maintenance of mitochondrial morphology protein 1 (MMM1, YLL006W, P41800); Mitochondrial distribution and morphology protein 34 (MDM34, YGL219C, P53083); Phosphatidate cytidylyltransferase, mitochondrial (TAM41, YGR046W, P53230); Protein UPS1, mitochondrial (UPS1, YLR193C, Q05776); Lysophosphatidic acid:oleoyl-CoA acyltransferase 1 (LOA1, YPR139C, Q06508); Mitochondrial distribution and morphology protein 12 (MDM12, YOL009C, Q92328)

Metabolites
Coenzyme A; Glycerol 3-phosphate; Pyrophosphate; LPA(16:0/0:0); Cytidine triphosphate; Palmityl-CoA; Dihydroxyacetone phosphate; Cytidine monophosphate; NADPH; NADP; hexadec-2-enoyl-CoA; palmitoyl-CoA; hydron; water; phosphate; PA(16:0/16:1(9Z)); CL(10:0/16:1(9Z)/18:1(11Z)/18:1(11Z)); 1-MLCL(0:0/16:0/16:0/16:0); 2-MLCL(16:0/16:0/16:0/0:0); CDP-DG(10:0/16:1(9Z)); CDP-DG(18:1(11Z)/18:1(11Z)); PA(10:0/16:1(9Z)); PGP(16:0/16:0); PG(16:0/16:0); Glycerone phosphate